EMBL GEMs Ruminococcus lactaris ATCC 29176: Cell Envelope Biosynthesis
Organism: Ruminococcus lactaris ATCC 29176
102 reactions and 33 genes.
The model file names no subsystems; reactions are grouped by the subsystem or pathway that their identifiers have in BiGG, VMH, KEGG or MetaCyc, so a group may be only a fragment of its pathway.

- Acetoacetyl-ACP + H+ + NADPH <=> (3R)-3-Hydroxyacyl-[acyl-carrier protein] + NADP+ in the cytosol. 3-oxoacyl-[acyl-carrier-protein] reductase (n-C4:0) (EC 1.1.1.100), encoded by WP_005608793.1 or WP_005610661.1 or fabG [WP_005612943_1].
- (3R)-3-Hydroxyacyl-[acyl-carrier protein] => But-2-enoyl-[acyl-carrier protein] + H2O in the cytosol. 3-hydroxyacyl-[acyl-carrier-protein] dehydratase (n-C4:0) (EC 4.2.1.58), encoded by fabZ [WP_023921902_1].
- But-2-enoyl-[acyl-carrier protein] + H+ + NADH => Butyryl-ACP (n-C4:0ACP) + NAD+ in the cytosol. Enoyl-[acyl-carrier-protein] reductase (NADH) (n-C4:0) (EC 2.3.1.-), encoded by WP_005612939.1.
- Butyryl-ACP (n-C4:0ACP) + H+ + Malonyl-[acyl-carrier protein] => 3-Oxohexanoyl-[acyl-carrier protein] + Acyl carrier protein + CO2 in the cytosol. 3-oxoacyl-[acyl-carrier-protein] synthase (n-C6:0) (EC 2.3.1.86), encoded by fabF [WP_005612946_1] or NQ541_RS01850 [WP_023921893_1].
- 3-Oxohexanoyl-[acyl-carrier protein] + H+ + NADPH <=> (R)-3-Hydroxyhexanoyl-[acyl-carrier protein] + NADP+ in the cytosol. 3-oxoacyl-[acyl-carrier-protein] reductase (n-C6:0) (EC 2.3.1.86), encoded by WP_005608793.1 or WP_005610661.1 or fabG [WP_005612943_1].
- (R)-3-Hydroxyhexanoyl-[acyl-carrier protein] => H2O + Trans-Hex-2-enoyl-[acyl-carrier protein] in the cytosol. 3-hydroxyacyl-[acyl-carrier-protein] dehydratase (n-C6:0) (EC 4.2.1.59), encoded by fabZ [WP_023921902_1].
- H+ + NADH + Trans-Hex-2-enoyl-[acyl-carrier protein] => Hexanoyl-ACP (n-C6:0ACP) + NAD+ in the cytosol. Enoyl-[acyl-carrier-protein] reductase (NADH) (n-C6:0) (EC 2.3.1.-), encoded by WP_005612939.1.
- H+ + Hexanoyl-ACP (n-C6:0ACP) + Malonyl-[acyl-carrier protein] => 3-Oxooctanoyl-[acyl-carrier protein] + Acyl carrier protein + CO2 in the cytosol. 3-oxoacyl-[acyl-carrier-protein] synthase (n-C8:0) (EC 2.3.1.86), encoded by fabF [WP_005612946_1] or NQ541_RS01850 [WP_023921893_1].
- 3-Oxooctanoyl-[acyl-carrier protein] + H+ + NADPH <=> (R)-3-Hydroxyoctanoyl-[acyl-carrier protein] + NADP+ in the cytosol. 3-oxoacyl-[acyl-carrier-protein] reductase (n-C8:0) (EC 2.3.1.86), encoded by WP_005608793.1 or WP_005610661.1 or fabG [WP_005612943_1].
- (R)-3-Hydroxyoctanoyl-[acyl-carrier protein] => H2O + Trans-Oct-2-enoyl-[acyl-carrier protein] in the cytosol. 3-hydroxyacyl-[acyl-carrier-protein] dehydratase (n-C8:0) (EC 4.2.1.59), encoded by fabZ [WP_023921902_1].
- H+ + NADH + Trans-Oct-2-enoyl-[acyl-carrier protein] => NAD+ + Octanoyl-ACP (n-C8:0ACP) in the cytosol. Enoyl-[acyl-carrier-protein] reductase (NADH) (n-C8:0) (EC 2.3.1.-), encoded by WP_005612939.1.
- H+ + Malonyl-[acyl-carrier protein] + Octanoyl-ACP (n-C8:0ACP) => 3-Oxodecanoyl-[acyl-carrier protein] + Acyl carrier protein + CO2 in the cytosol. 3-oxoacyl-[acyl-carrier-protein] synthase (n-C10:0) (EC 2.3.1.86), encoded by fabF [WP_005612946_1] or NQ541_RS01850 [WP_023921893_1].
- 3-Oxodecanoyl-[acyl-carrier protein] + H+ + NADPH <=> (R)-3-Hydroxydecanoyl-[acyl-carrier protein] + NADP+ in the cytosol. 3-oxoacyl-[acyl-carrier-protein] reductase (n-C10:0) (EC 2.3.1.86), encoded by WP_005608793.1 or WP_005610661.1 or fabG [WP_005612943_1].
- (R)-3-Hydroxydecanoyl-[acyl-carrier protein] => H2O + Trans-Dec-2-enoyl-[acyl-carrier protein] in the cytosol. 3-hydroxyacyl-[acyl-carrier-protein] dehydratase (n-C10:0) (EC 4.2.1.59), encoded by fabZ [WP_023921902_1].
- H+ + NADH + Trans-Dec-2-enoyl-[acyl-carrier protein] => Decanoyl-ACP (n-C10:0ACP) + NAD+ in the cytosol. Enoyl-[acyl-carrier-protein] reductase (NADH) (n-C10:0) (EC 2.3.1.-), encoded by WP_005612939.1.
- Decanoyl-ACP (n-C10:0ACP) + H+ + Malonyl-[acyl-carrier protein] => 3-Oxododecanoyl-[acyl-carrier protein] + Acyl carrier protein + CO2 in the cytosol. 3-oxoacyl-[acyl-carrier-protein] synthase (n-C12:0) (EC 2.3.1.86), encoded by fabF [WP_005612946_1] or NQ541_RS01850 [WP_023921893_1].
- 3-Oxododecanoyl-[acyl-carrier protein] + H+ + NADPH <=> (R)-3-Hydroxydodecanoyl-[acyl-carrier protein] + NADP+ in the cytosol. 3-oxoacyl-[acyl-carrier-protein] reductase (n-C12:0) (EC 2.3.1.86), encoded by WP_005608793.1 or WP_005610661.1 or fabG [WP_005612943_1].
- (R)-3-Hydroxydodecanoyl-[acyl-carrier protein] => H2O + Trans-Dodec-2-enoyl-[acyl-carrier protein] in the cytosol. 3-hydroxyacyl-[acyl-carrier-protein] dehydratase (n-C12:0) (EC 4.2.1.59), encoded by fabZ [WP_023921902_1].
- H+ + NADH + Trans-Dodec-2-enoyl-[acyl-carrier protein] => Dodecanoyl-ACP (n-C12:0ACP) + NAD+ in the cytosol. Enoyl-[acyl-carrier-protein] reductase (NADH) (n-C12:0) (EC 2.3.1.-), encoded by WP_005612939.1.
- Dodecanoyl-ACP (n-C12:0ACP) + H+ + Malonyl-[acyl-carrier protein] => 3-Oxotetradecanoyl-[acyl-carrier protein] + Acyl carrier protein + CO2 in the cytosol. 3-oxoacyl-[acyl-carrier-protein] synthase (n-C14:0) (EC 2.3.1.86), encoded by fabF [WP_005612946_1] or NQ541_RS01850 [WP_023921893_1].
- 3-Oxotetradecanoyl-[acyl-carrier protein] + H+ + NADPH <=> (R)-3-Hydroxytetradecanoyl-[acyl-carrier protein] + NADP+ in the cytosol. 3-oxoacyl-[acyl-carrier-protein] reductase (n-C14:0) (EC 2.3.1.86), encoded by WP_005608793.1 or WP_005610661.1 or fabG [WP_005612943_1].
- (R)-3-Hydroxytetradecanoyl-[acyl-carrier protein] => H2O + Trans-Tetradec-2-enoyl-[acyl-carrier protein] in the cytosol. 3-hydroxyacyl-[acyl-carrier-protein] dehydratase (n-C14:0) (EC 4.2.1.59), encoded by fabZ [WP_023921902_1].
- H+ + NADH + Trans-Tetradec-2-enoyl-[acyl-carrier protein] => Myristoyl-ACP (n-C14:0ACP) + NAD+ in the cytosol. Enoyl-[acyl-carrier-protein] reductase (NADH) (n-C14:0) (EC 2.3.1.-), encoded by WP_005612939.1.
- H+ + Malonyl-[acyl-carrier protein] + Myristoyl-ACP (n-C14:0ACP) => 3-Oxohexadecanoyl-[acyl-carrier protein] + Acyl carrier protein + CO2 in the cytosol. 3-oxoacyl-[acyl-carrier-protein] synthase (n-C16:0) (EC 2.3.1.86), encoded by fabF [WP_005612946_1] or NQ541_RS01850 [WP_023921893_1].
- 3-Oxohexadecanoyl-[acyl-carrier protein] + H+ + NADPH <=> R-3-hydroxypalmitoyl-[acyl-carrier protein] + NADP+ in the cytosol. 3-oxoacyl-[acyl-carrier-protein] reductase (n-C16:0) (EC 2.3.1.86), encoded by WP_005608793.1 or WP_005610661.1 or fabG [WP_005612943_1].
- R-3-hydroxypalmitoyl-[acyl-carrier protein] => H2O + Trans-Hexadec-2-enoyl-[acyl-carrier protein] in the cytosol. 3-hydroxyacyl-[acyl-carrier-protein] dehydratase (n-C16:0) (EC 4.2.1.59), encoded by fabZ [WP_023921902_1].
- H+ + NADH + Trans-Hexadec-2-enoyl-[acyl-carrier protein] => NAD+ + Palmitoyl-ACP (n-C16:0ACP) in the cytosol. Enoyl-[acyl-carrier-protein] reductase (NADH) (n-C16:0) (EC 1.3.1.9), encoded by WP_005612939.1.
- H+ + Malonyl-[acyl-carrier protein] + Palmitoyl-ACP (n-C16:0ACP) => 3-Oxooctadecanoyl-[acyl-carrier protein] + Acyl carrier protein + CO2 in the cytosol. 3-oxoacyl-[acyl-carrier-protein] synthase (n-C18:0) (EC 2.3.1.41), encoded by fabF [WP_005612946_1] or NQ541_RS01850 [WP_023921893_1].
- 3-Oxooctadecanoyl-[acyl-carrier protein] + H+ + NADPH <=> (R)-3-Hydroxyoctadecanoyl-[acyl-carrier protein] + NADP+ in the cytosol. 3-oxoacyl-[acyl-carrier-protein] reductase (n-C18:0) (EC 1.1.1.100), encoded by WP_005608793.1 or WP_005610661.1 or fabG [WP_005612943_1].
- (R)-3-Hydroxyoctadecanoyl-[acyl-carrier protein] => H2O + Trans-octadec-2-enoyl-[acyl-carrier protein] in the cytosol. 3-hydroxyacyl-[acyl-carrier-protein] dehydratase (n-C18:0) (EC 4.2.1.61), encoded by fabZ [WP_023921902_1].
- H+ + NADH + Trans-octadec-2-enoyl-[acyl-carrier protein] => NAD+ + Octadecanoyl-ACP (n-C18:0ACP) in the cytosol. Enoyl-[acyl-carrier-protein] reductase (NADH) (n-C18:0) (EC 1.3.1.9), encoded by WP_005612939.1.
- Acyl carrier protein + ATP + Tetradecanoate (n-C14:0) => AMP + Myristoyl-ACP (n-C14:0ACP) + Diphosphate in the cytosol. Acyl-[acyl-carrier-protein] synthetase (n-C14:0) (EC 6.2.1.20), no gene assigned.
- Acyl carrier protein + ATP + Hexadecanoate (n-C16:0) => AMP + Palmitoyl-ACP (n-C16:0ACP) + Diphosphate in the cytosol. Acyl-[acyl-carrier-protein] synthetase  (n-C16:0) (EC 6.2.1.20), no gene assigned.
- Acyl carrier protein + ATP + Hexadecenoate (n-C16:1) => AMP + Cis-hexadec-9-enoyl-[acyl-carrier protein] (n-C16:1) + Diphosphate in the cytosol. Acyl-[acyl-carrier-protein] synthetase  (n-C16:1), no gene assigned.
- H+ + Cis-hexadec-9-enoyl-[acyl-carrier protein] (n-C16:1) + Malonyl-[acyl-carrier protein] => 3-oxo-cis-vacc-11-enoyl-[acyl-carrier protein] + Acyl carrier protein + CO2 in the cytosol. 3-oxoacyl-[acyl-carrier-protein] synthase (n-C18:1) (EC 2.3.1.179), encoded by fabF [WP_005612946_1] or NQ541_RS01850 [WP_023921893_1].
- 3-oxo-cis-vacc-11-enoyl-[acyl-carrier protein] + H+ + NADPH => (R)-3-hydroxy-cis-vacc-11-enoyl-[acyl-carrier protein] + NADP+ in the cytosol. 3-oxoacyl-[acyl-carrier-protein] reductase (n-C18:1) (EC 1.1.1.100), encoded by WP_005608793.1 or WP_005610661.1 or fabG [WP_005612943_1].
- (R)-3-hydroxy-cis-vacc-11-enoyl-[acyl-carrier protein] => H2O + Trans-3-cis-11-vacceoyl-[acyl-carrier protein] in the cytosol. 3-hydroxyacyl-[acyl-carrier-protein] dehydratase (n-C18:1) (EC 4.2.1.61), encoded by fabZ [WP_023921902_1].
- H+ + NADH + Trans-3-cis-11-vacceoyl-[acyl-carrier protein] => NAD+ + Cis-octadec-11-enoyl-[acyl-carrier protein] (n-C18:1) in the cytosol. Enoyl-[acyl-carrier-protein] reductase (NADH) (n-C18:1) (EC 1.3.1.9), encoded by WP_005612939.1.
- Acyl carrier protein + ATP + Octadecenoate (n-C18:1) => AMP + Cis-octadec-11-enoyl-[acyl-carrier protein] (n-C18:1) + Diphosphate in the cytosol. Acyl-[acyl-carrier-protein] synthetase  (n-C18:1), no gene assigned.
- Acyl carrier protein + ATP + Octadecanoate (n-C18:0) => AMP + Octadecanoyl-ACP (n-C18:0ACP) + Diphosphate in the cytosol. Acyl-[acyl-carrier-protein] synthetase  (n-C18:0) (EC 6.2.1.20), no gene assigned.
- Acyl carrier protein + ATP + Dodecanoate (n-C12:0) => AMP + Dodecanoyl-ACP (n-C12:0ACP) + Diphosphate in the cytosol. Acyl-[acyl-carrier-protein] synthetase  (n-C12:0) (EC 6.2.1.), no gene assigned.
- Trans-Dec-2-enoyl-[acyl-carrier protein] <=> Cis-dec-3-enoyl-[acyl-carrier protein] (n-C10:1) in the cytosol. Trans-2-decenoyl-ACP isomerase, no gene assigned.
- Cis-dec-3-enoyl-[acyl-carrier protein] (n-C10:1) + H+ + Malonyl-[acyl-carrier protein] => 3-oxo-cis-dodec-5-enoyl-[acyl-carrier protein] + Acyl carrier protein + CO2 in the cytosol. 3-oxoacyl-[acyl-carrier-protein] synthase (n-C12:1) (EC 2.3.1.41), encoded by fabF [WP_005612946_1] or NQ541_RS01850 [WP_023921893_1].
- 3-oxo-cis-dodec-5-enoyl-[acyl-carrier protein] + H+ + NADPH => (R)-3-hydroxy-cis-dodec-5-enoyl-[acyl-carrier protein] + NADP+ in the cytosol. 3-oxoacyl-[acyl-carrier-protein] reductase (n-C12:1) (EC 1.1.1.100), encoded by WP_005608793.1 or WP_005610661.1 or fabG [WP_005612943_1].
- (R)-3-hydroxy-cis-dodec-5-enoyl-[acyl-carrier protein] => H2O + Trans-3-cis-5-dodecenoyl-[acyl-carrier protein] in the cytosol. 3-hydroxyacyl-[acyl-carrier-protein] dehydratase (n-C12:1) (EC 4.2.1.61), encoded by fabZ [WP_023921902_1].
- H+ + NADH + Trans-3-cis-5-dodecenoyl-[acyl-carrier protein] => Cis-dodec-5-enoyl-[acyl-carrier protein] (n-C12:1) + NAD+ in the cytosol. Enoyl-[acyl-carrier-protein] reductase (NADH) (n-C12:1) (EC 1.3.1.9), encoded by WP_005612939.1.
- Cis-dodec-5-enoyl-[acyl-carrier protein] (n-C12:1) + H+ + Malonyl-[acyl-carrier protein] => 3-oxo-cis-myristol-7-eoyl-[acyl-carrier protein] + Acyl carrier protein + CO2 in the cytosol. 3-oxoacyl-[acyl-carrier-protein] synthase (n-C14:1) (EC 2.3.1.41), encoded by fabF [WP_005612946_1] or NQ541_RS01850 [WP_023921893_1].
- 3-oxo-cis-myristol-7-eoyl-[acyl-carrier protein] + H+ + NADPH => (R)-3-hydroxy-cis-myristol-7-eoyl-[acyl-carrier protein] + NADP+ in the cytosol. 3-oxoacyl-[acyl-carrier-protein] reductase (n-C14:1) (EC 1.1.1.100), encoded by WP_005608793.1 or WP_005610661.1 or fabG [WP_005612943_1].
- (R)-3-hydroxy-cis-myristol-7-eoyl-[acyl-carrier protein] => H2O + Trans-3-cis-7-myristoleoyl-[acyl-carrier protein] in the cytosol. 3-hydroxyacyl-[acyl-carrier-protein] dehydratase (n-C14:1) (EC 4.2.1.61), encoded by fabZ [WP_023921902_1].
- H+ + NADH + Trans-3-cis-7-myristoleoyl-[acyl-carrier protein] => NAD+ + Cis-tetradec-7-enoyl-[acyl-carrier protein] (n-C14:1) in the cytosol. Enoyl-[acyl-carrier-protein] reductase (NADH) (n-C14:1) (EC 1.3.1.9), encoded by WP_005612939.1.
- H+ + Malonyl-[acyl-carrier protein] + Cis-tetradec-7-enoyl-[acyl-carrier protein] (n-C14:1) => 3-oxo-cis-palm-9-eoyl-[acyl-carrier protein] + Acyl carrier protein + CO2 in the cytosol. 3-oxoacyl-[acyl-carrier-protein] synthase (n-C16:1) (EC 2.3.1.41), encoded by fabF [WP_005612946_1] or NQ541_RS01850 [WP_023921893_1].
- 3-oxo-cis-palm-9-eoyl-[acyl-carrier protein] + H+ + NADPH => (R)-3-hydroxy-cis-palm-9-eoyl-[acyl-carrier protein] + NADP+ in the cytosol. 3-oxoacyl-[acyl-carrier-protein] reductase (n-C16:1) (EC 1.1.1.100), encoded by WP_005608793.1 or WP_005610661.1 or fabG [WP_005612943_1].
- (R)-3-hydroxy-cis-palm-9-eoyl-[acyl-carrier protein] => H2O + Trans-3-cis-9-palmitoleoyl-[acyl-carrier protein] in the cytosol. 3-hydroxyacyl-[acyl-carrier-protein] dehydratase (n-C16:1) (EC 4.2.1.61), encoded by fabZ [WP_023921902_1].
- H+ + NADH + Trans-3-cis-9-palmitoleoyl-[acyl-carrier protein] => Cis-hexadec-9-enoyl-[acyl-carrier protein] (n-C16:1) + NAD+ in the cytosol. Enoyl-[acyl-carrier-protein] reductase (NADH) (n-C16:1) (EC 1.3.1.9), encoded by WP_005612939.1.
- 2 D-Alanine + ATP <=> ADP + D-Alanyl-D-alanine + H+ + Phosphate in the cytosol. D-alanine-D-alanine ligase (reversible) (EC 6.3.2.4), encoded by NQ541_RS00365 [WP_005608593_1].
- D-Alanyl-D-alanine + ATP + UDP-N-acetylmuramoyl-L-alanyl-D-gamma-glutamyl-meso-2,6-diaminopimelate => ADP + H+ + Phosphate + UDP-N-acetylmuramoyl-L-alanyl-D-glutamyl-meso-2,6-diaminopimeloyl-D-alanyl-D-alanine in the cytosol. UDP-N-acetylmuramoyl-L-alanyl-D-glutamyl-meso-2,6-diaminopimeloyl-D-alanyl-D-alanine synthetase (EC 6.3.2.10), encoded by NQ541_RS00360 [WP_005608591_1].
- Undecaprenyl phosphate + UDP-N-acetylmuramoyl-L-alanyl-D-glutamyl-meso-2,6-diaminopimeloyl-D-alanyl-D-alanine => Undecaprenyl-diphospho-N-acetylmuramoyl-L-alanyl-D-glutamyl-meso-2,6-diaminopimeloyl-D-alanyl-D-alanine + UMP in the cytosol. Phospho-N-acetylmuramoyl-pentapeptide-transferase (meso-2,6-diaminopimelate) (EC 2.7.8.13), encoded by mraY [WP_005610916_1].
- UDP-N-acetyl-D-glucosamine + Undecaprenyl-diphospho-N-acetylmuramoyl-L-alanyl-D-glutamyl-meso-2,6-diaminopimeloyl-D-alanyl-D-alanine => H+ + Undecaprenyl-diphospho-N-acetylmuramoyl-(N-acetylglucosamine)-L-ala-D-glu-meso-2,6-diaminopimeloyl-D-ala-D-ala + UDP in the cytosol. UDP-N-acetylglucosamine-N-acetylmuramyl-(pentapeptide)pyrophosphoryl-undecaprenol N-acetylglucosamine transferase (EC 2.4.1.227), encoded by NQ541_RS00115 [WP_005608505_1] or NQ541_RS09270 [WP_005612649_1].
- H2O + Stearoyl-CoA (n-C18:0CoA) => CoA + H+ + Octadecanoate (n-C18:0) in the cytosol. Fatty-acid-CoA thioesterase (octadecanoate) (EC 3.1.2.2), no gene assigned.
- ATP [cytosol] + CoA [cytosol] + H+ [periplasm] + Tetradecanoate (n-C14:0) [periplasm] => AMP [cytosol] + H+ [cytosol] + Diphosphate [cytosol] + Tetradecanoyl-CoA (n-C14:0CoA) [cytosol]. Fatty-acid-CoA ligase (tetradecanoate transport via vectoral Co-A coupling), no gene assigned.
- H2O + Tetradecanoyl-CoA (n-C14:0CoA) => CoA + H+ + Tetradecanoate (n-C14:0) in the cytosol. Fatty-acid-CoA thioesterase (tetradecanoate) (EC 3.1.2.2), encoded by NQ541_RS08420 [WP_044905599_1].
- ATP [cytosol] + CoA [cytosol] + H+ [periplasm] + Tetradecenoate (n-C14:1) [periplasm] => AMP [cytosol] + H+ [cytosol] + Diphosphate [cytosol] + Tetradecenoyl-CoA (n-C14:1CoA) [cytosol]. Fatty-acid-CoA ligase (tetradecenoate transport via vectoral Co-A coupling), no gene assigned.
- H2O + Tetradecenoyl-CoA (n-C14:1CoA) => CoA + H+ + Tetradecenoate (n-C14:1) in the cytosol. Fatty-acid-CoA thioesterase (tetradecenoate), no gene assigned.
- ATP [cytosol] + CoA [cytosol] + H+ [periplasm] + Hexadecanoate (n-C16:0) [periplasm] => AMP [cytosol] + H+ [cytosol] + Palmitoyl-CoA (n-C16:0CoA) [cytosol] + Diphosphate [cytosol]. Fatty-acid-CoA ligase (hexadecanoate transport via vectoral Co-A coupling), no gene assigned.
- H2O + Palmitoyl-CoA (n-C16:0CoA) => CoA + H+ + Hexadecanoate (n-C16:0) in the cytosol. Fatty-acid-CoA thioesterase (hexadecanoate) (EC 3.1.2.22), encoded by NQ541_RS08420 [WP_044905599_1].
- ATP [cytosol] + CoA [cytosol] + H+ [periplasm] + Hexadecenoate (n-C16:1) [periplasm] => AMP [cytosol] + H+ [cytosol] + Hexadecenoyl-CoA (n-C16:1CoA) [cytosol] + Diphosphate [cytosol]. Fatty-acid-CoA ligase (hexadecenoate transport via vectoral Co-A coupling), no gene assigned.
- H2O + Hexadecenoyl-CoA (n-C16:1CoA) => CoA + H+ + Hexadecenoate (n-C16:1) in the cytosol. Fatty-acid-CoA thioesterase (hexadecenoate), encoded by NQ541_RS08420 [WP_044905599_1].
- ATP [cytosol] + CoA [cytosol] + H+ [periplasm] + Octadecenoate (n-C18:1) [periplasm] => AMP [cytosol] + H+ [cytosol] + Octadecenoyl-CoA (n-C18:1CoA) [cytosol] + Diphosphate [cytosol]. Fatty-acid-CoA ligase (octadecenoate transport via vectoral Co-A coupling), no gene assigned.
- Acetyl-CoA + D-Glucosamine 1-phosphate => N-Acetyl-D-glucosamine 1-phosphate + CoA + H+ in the cytosol. Glucosamine-1-phosphate N-acetyltransferase (EC 2.3.1.157), encoded by NQ541_RS07090 [WP_005609807_1].
- N-Acetyl-D-glucosamine 1-phosphate + H+ + UTP => Diphosphate + UDP-N-acetyl-D-glucosamine in the cytosol. UDP-N-acetylglucosamine diphosphorylase (EC 2.7.7.23), encoded by NQ541_RS07090 [WP_005609807_1].
- Phosphoenolpyruvate + UDP-N-acetyl-D-glucosamine => Phosphate + UDP-N-acetyl-3-O-(1-carboxyvinyl)-D-glucosamine in the cytosol. UDP-N-acetylglucosamine 1-carboxyvinyltransferase (EC 2.5.1.7), encoded by NQ541_RS11815 [WP_005609516_1].
- H+ + NADPH + UDP-N-acetyl-3-O-(1-carboxyvinyl)-D-glucosamine => NADP+ + UDP-N-acetylmuramate in the cytosol. UDP-N-acetylenolpyruvoylglucosamine reductase (EC 1.3.1.98), encoded by murB [WP_005611017_1].
- L-Alanine + ATP + UDP-N-acetylmuramate => ADP + H+ + Phosphate + UDP-N-acetylmuramoyl-L-alanine in the cytosol. UDP-N-acetylmuramoyl-L-alanine synthetase (EC 6.3.2.8), encoded by murC [WP_005609003_1].
- ATP + D-Glutamate + UDP-N-acetylmuramoyl-L-alanine => ADP + H+ + Phosphate + UDP-N-acetylmuramoyl-L-alanyl-D-glutamate in the cytosol. UDP-N-acetylmuramoyl-L-alanyl-D-glutamate synthetase (EC 6.3.2.9), encoded by murD [WP_005610918_1].
- Meso-2,6-Diaminoheptanedioate + ATP + UDP-N-acetylmuramoyl-L-alanyl-D-glutamate => ADP + H+ + Phosphate + UDP-N-acetylmuramoyl-L-alanyl-D-gamma-glutamyl-meso-2,6-diaminopimelate in the cytosol. UDP-N-acetylmuramoyl-L-alanyl-D-glutamyl-meso-2,6-diaminopimelate synthetase (EC 6.3.2.13), encoded by NQ541_RS09820 [WP_005610695_1].
- CTP + D-Glucose 1-phosphate + H+ <=> Diphosphate + CDP-glucose in the cytosol. Alpha-D-glucose cytidylyltransferase (EC 2.7.7.33), no gene assigned.
- CDP-glucose => H2O + CDP-4-dehydro-6-deoxy-D-glucose in the cytosol. CDP glucose 4 6 dehydratase (EC 4.2.1.45), no gene assigned.
- H+ + NADH + CDP-4-dehydro-6-deoxy-D-glucose => H2O + NAD+ + CDP-4-dehydro-3-6-dideoxy-D-glucose in the cytosol. CDP 4 dehydro 6 deoxyglucose reductase, no gene assigned.
- H+ + NADH + CDP-4-dehydro-3-6-dideoxy-D-glucose => NAD+ + CDP-abequose in the cytosol. CDP abequose synthase, no gene assigned.
- DTTP + D-Glucose 1-phosphate + H+ => DTDPglucose + Diphosphate in the cytosol. Glucose-1-phosphate thymidylyltransferase (EC 2.7.7.24), encoded by WP_005610881.1 or WP_049905046.1.
- DTDPglucose => DTDP-4-dehydro-6-deoxy-D-glucose + H2O in the cytosol. DTDPglucose 4,6-dehydratase (EC 4.2.1.46), encoded by rfbB [WP_023922043_1] or NQ541_RS07630 [WP_044905628_1].
- DTDP-4-dehydro-6-deoxy-D-glucose => DTDP-4-dehydro-6-deoxy-L-mannose in the cytosol. DTDP-4-dehydrorhamnose 3,5-epimerase (EC 5.1.3.13), no gene assigned.
- DTDP-4-dehydro-6-deoxy-L-mannose + H+ + NADPH => DTDP-L-rhamnose + NADP+ in the cytosol. DTDP-4-dehydrorhamnose reductase (EC 1.1.1.133), no gene assigned.
- D-Glucose 1-phosphate + H+ + UTP => Diphosphate + UDPglucose in the cytosol. UTP-glucose-1-phosphate uridylyltransferase (irreversible) (EC 2.7.7.9), encoded by NQ541_RS07735 [WP_023922867_1].
- D-Fructose 6-phosphate + L-Glutamine => D-Glucosamine 6-phosphate + L-Glutamate in the cytosol. Glutamine-fructose-6-phosphate transaminase (EC 2.6.1.16), encoded by NQ541_RS11265 [WP_005608673_1] or glmS [WP_005608926_1].
- D-Glucosamine 1-phosphate <=> D-Glucosamine 6-phosphate in the cytosol. Phosphoglucosamine mutase (EC 5.4.2.10), encoded by glmM [WP_005611025_1].
- D-Glutamate <=> L-Glutamate in the cytosol. Glutamate racemase (EC 5.1.1.3), encoded by murI [WP_005609066_1].
- GDP + H+ + D-Mannose 1-phosphate => GDP-D-mannose + Phosphate in the cytosol. Mannose-1-phosphate guanylyltransferase (GDP) (EC 2.7.7.22), no gene assigned.
- H2O + Two linked disacharide pentapeptide and tripeptide murein units (uncrosslinked, middle of chain) => D-Alanine + Two linked disacharide tetrapeptide and tripeptide murein units (uncrosslinked, middle of chain) in the extracellular space. Murein D,D-carboxypeptidase (murein5p3p) (periplasm) (EC 3.4.16.4), encoded by NQ541_RS05385 [WP_005610062_1] or NQ541_RS05830 [WP_005612538_1].
- 2 Undecaprenyl-diphospho-N-acetylmuramoyl-(N-acetylglucosamine)-L-ala-D-glu-meso-2,6-diaminopimeloyl-D-ala-D-ala => 2 H+ + Two linked disacharide pentapeptide murein units (uncrosslinked, middle of chain) + 2 Undecaprenyl diphosphate in the extracellular space. Murein polymerizing transglycosylase, encoded by NQ541_RS08200 [WP_023922784_1].
- Two linked disacharide pentapeptide murein units (uncrosslinked, middle of chain) => D-Alanine + Two disacharide linked murein units, pentapeptide crosslinked tetrapeptide (A2pm->D-ala) (middle of chain) in the extracellular space. Murein crosslinking transpeptidase 1A:(A2pm->D-ala) (periplasm), encoded by NQ541_RS08200 [WP_023922784_1].
- H2O + Two disacharide linked murein units, pentapeptide crosslinked tetrapeptide (A2pm->D-ala) (middle of chain) => D-Alanine + Two disacharide linked murein units, tetrapeptide corsslinked tetrapeptide (A2pm->D-ala) (middle of chain) in the extracellular space. Murein D,D-carboxypeptidase (murein5px4p) (periplasm) (EC 3.4.16.4), encoded by NQ541_RS05385 [WP_005610062_1] or NQ541_RS05830 [WP_005612538_1].
- Two linked disacharide pentapeptide murein units (uncrosslinked, middle of chain) => D-Alanyl-D-alanine + Two disacharide linked murein units, pentapeptide corsslinked tripeptide (A2pm->A2pm) (middle of chain) in the extracellular space. Murein crosslinking transpeptidase 1B:(A2pm->A2pm) (periplasm), encoded by NQ541_RS08200 [WP_023922784_1].
- H2O + Two linked disacharide pentapeptide murein units (uncrosslinked, middle of chain) => D-Alanine + Two linked disacharide pentapeptide and tetrapeptide murein units (uncrosslinked, middle of chain) in the extracellular space. Murein D,D-carboxypeptidase (murein5p5p) (periplasm) (EC 3.4.16.4), encoded by NQ541_RS05385 [WP_005610062_1] or NQ541_RS05830 [WP_005612538_1].
- H2O + Two linked disacharide pentapeptide and tetrapeptide murein units (uncrosslinked, middle of chain) => D-Alanine + Two linked disacharide tetrapeptide murein units (uncrosslinked, middle of chain) in the extracellular space. Murein D,D-carboxypeptidase (murein5p4p) (periplasm) (EC 3.4.16.4), encoded by NQ541_RS05385 [WP_005610062_1] or NQ541_RS05830 [WP_005612538_1].
- Two linked disacharide pentapeptide murein units (uncrosslinked, middle of chain) + Undecaprenyl-diphospho-N-acetylmuramoyl-(N-acetylglucosamine)-L-ala-D-glu-meso-2,6-diaminopimeloyl-D-ala-D-ala => H+ + Three linked disacharide pentapeptide murein units (uncrosslinked, middle of chain) + Undecaprenyl diphosphate in the extracellular space. Murein polymerizing transglycosylase 2 (three linked units), encoded by NQ541_RS08200 [WP_023922784_1].
- Three linked disacharide pentapeptide murein units (uncrosslinked, middle of chain) => 2 D-Alanine + Three disacharide linked murein units (pentapeptide crosslinked tetrapeptide (A2pm->D-ala) tetrapeptide corsslinked tetrapeptide (A2pm->D-ala)) (middle of chain) in the extracellular space. Murein crosslinking transpeptidase 1A:(A2pm->D-ala) (periplasm), encoded by NQ541_RS08200 [WP_023922784_1].
- H2O + Three disacharide linked murein units (pentapeptide crosslinked tetrapeptide (A2pm->D-ala) tetrapeptide corsslinked tetrapeptide (A2pm->D-ala)) (middle of chain) => D-Alanine + Three disacharide linked murein units (tetrapeptide crosslinked tetrapeptide (A2pm->D-ala) & tetrapeptide corsslinked tetrapeptide (A2pm->D-ala)) (middle of chain) in the extracellular space. Murein D,D-carboxypeptidase (murein5px4px4p) (periplasm) (EC 3.4.16.4), encoded by NQ541_RS05385 [WP_005610062_1] or NQ541_RS05830 [WP_005612538_1].
- H2O + Undecaprenyl diphosphate => H+ + Phosphate + Undecaprenyl phosphate in the extracellular space. Undecaprenyl-diphosphatase (periplasm), encoded by NQ541_RS02120 [WP_005613041_1].
- Undecaprenyl phosphate [extracellular space] => Undecaprenyl phosphate [cytosol]. Undecaprenyl phosphate transport (external to cytoplasm), no gene assigned.
- Acetyl-CoA + Undecaprenyl diphosphate galactose-rhamnose-mannose-abequose => CoA + Undecaprenyl diphosphate galactose-rhamnose-mannose-abequose-acetyl in the cytosol. O-antigen Acetyl-Transferase, no gene assigned.
- H2O + Undecaprenyl diphosphate => H+ + Phosphate + Undecaprenyl phosphate in the cytosol. Undecaprenyl-diphosphatase, encoded by NQ541_RS08250 [WP_005611744_1] or NQ541_RS02120 [WP_005613041_1].